# Metabolic pathways - Halomonas campaniensis (part 4 of 9)
KEGG pathway hcs01100
Organism: Halomonas campaniensis (Prokaryotes > Bacteria > other Gammaproteobacteria > Halomonas)
The steps and any description are KEGG's general ones. This genome's genes are matched to them by orthology.

## Lipoic acid biosynthesis, plants and bacteria, octanoyl-ACP => dihydrolipoyl-E2/H (module M00881, complete in this genome)
(3) From the substrate of step 1: Octanoyl-[acp] <=> [Glycine cleavage system H]-N6-octanoyl-L-lysine. Octanoyl-[acp] + Glycine cleavage system H <=> [Glycine cleavage system H]-N6-octanoyl-L-lysine + Acyl-carrier protein (R12428, EC 2.3.1.181). Catalysed by lipoyl(octanoyl) transferase: FF32_13675.
(4) [Glycine cleavage system H]-N6-octanoyl-L-lysine <=> Dihydrolipoylprotein. [Glycine cleavage system H]-N6-octanoyl-L-lysine + [Fe-S] cluster scaffold protein carrying a [4Fe-4S]2+ cluster + 2 S-Adenosyl-L-methionine + 2 Reduced [2Fe-2S] ferredoxin + 8 H+ <=> Dihydrolipoylprotein + [Fe-S] cluster scaffold protein + 2 Hydrogen sulfide + 4 Fe2+ + 2 L-Methionine + 2 5'-Deoxyadenosine + 2 Oxidized [2Fe-2S] ferredoxin (R12424, EC 2.8.1.8). Catalysed by lipoyl synthase: FF32_13680.

## Guanine ribonucleotide degradation, GMP => Urate (module M00959, complete in this genome)
(1) GMP <=> Guanosine. GMP + H2O <=> Guanosine + Orthophosphate (R01227, EC 3.1.3.5, 3.1.3.-). Catalysed by 5'-nucleotidase: FF32_13280; 5'/3'-nucleotidase: FF32_01615; GMP/IMP 5'-nucleotidase: FF32_18680.
(2) Guanosine <=> Guanine. Guanosine + Orthophosphate <=> Guanine + alpha-D-Ribose 1-phosphate (R02147, EC 2.4.2.1). Catalysed by purine-nucleoside phosphorylase: deoD; purine-nucleoside/S-methyl-5'-thioadenosine phosphorylase / adenosine deaminase: FF32_03045.
(3) Guanine <=> Xanthine. Guanine + H2O <=> Xanthine + Ammonia (R01676, EC 3.5.4.3). Catalysed by guanine deaminase: FF32_07885, FF32_14385.
(4) Xanthine <=> Urate. Reaction R02103 (FF32_07895, FF32_14400, FF32_07890, FF32_14395), as in step 7 of module M00958.

## Ectoine degradation, ectoine => aspartate (module M00919, complete in this genome)
(1) Ectoine <=> N(alpha)-Acetyl-L-2,4-diaminobutyrate. Ectoine + H2O <=> N(alpha)-Acetyl-L-2,4-diaminobutyrate (R09800, EC 3.5.4.44). Catalysed by ectoine hydrolase: FF32_01830.
(2) N(alpha)-Acetyl-L-2,4-diaminobutyrate <=> L-2,4-Diaminobutanoate. N(alpha)-Acetyl-L-2,4-diaminobutyrate + H2O <=> L-2,4-Diaminobutanoate + Acetate (R09801, EC 3.5.1.125). Catalysed by N2-acetyl-L-2,4-diaminobutanoate deacetylase: FF32_01825.
(3) L-2,4-Diaminobutanoate <=> L-Aspartate 4-semialdehyde. Reaction R06977 (FF32_15215, FF32_01785), as in step 3 of module M00033.
(4) L-Aspartate 4-semialdehyde <=> L-Aspartate. L-Aspartate 4-semialdehyde + NAD+ + H2O <=> L-Aspartate + NADH + H+ (R09805, EC 1.2.1.-). Catalysed by aspartate-semialdehyde dehydrogenase: FF32_01790.

## Thiamine salvage pathway, HMP/HET => TMP (module M00899, complete in this genome)
(1) 5-(2-Hydroxyethyl)-4-methylthiazole <=> 4-Methyl-5-(2-phosphooxyethyl)thiazole. ATP + 5-(2-Hydroxyethyl)-4-methylthiazole <=> ADP + 4-Methyl-5-(2-phosphooxyethyl)thiazole (R04448, EC 2.7.1.50). Catalysed by hydroxyethylthiazole kinase: FF32_07350.
(2) New starting compound: 4-Amino-5-hydroxymethyl-2-methylpyrimidine <=> 4-Amino-2-methyl-5-(phosphooxymethyl)pyrimidine. ATP + 4-Amino-5-hydroxymethyl-2-methylpyrimidine <=> ADP + 4-Amino-2-methyl-5-(phosphooxymethyl)pyrimidine (R03471, EC 2.7.1.49). Catalysed by hydroxymethylpyrimidine/phosphomethylpyrimidine kinase: FF32_05545, FF32_06180.
(3) 4-Amino-2-methyl-5-(phosphooxymethyl)pyrimidine <=> 4-Amino-5-hydroxymethyl-2-methylpyrimidine diphosphate. ATP + 4-Amino-2-methyl-5-(phosphooxymethyl)pyrimidine <=> ADP + 4-Amino-5-hydroxymethyl-2-methylpyrimidine diphosphate (R04509, EC 2.7.4.7). Catalysed by hydroxymethylpyrimidine/phosphomethylpyrimidine kinase: FF32_05545, FF32_06180.
(4) 4-Amino-5-hydroxymethyl-2-methylpyrimidine diphosphate + 4-Methyl-5-(2-phosphooxyethyl)thiazole <=> Thiamin monophosphate. 4-Amino-5-hydroxymethyl-2-methylpyrimidine diphosphate + 4-Methyl-5-(2-phosphooxyethyl)thiazole <=> Diphosphate + Thiamin monophosphate (R03223, EC 2.5.1.3). Catalysed by thiamine-phosphate pyrophosphorylase: FF32_07345.

## UDP-MurNAc biosynthesis, anhMurNAc => UDP-MurNAc (module M00996, complete in this genome)
(1) 1,6-Anhydro-N-acetyl-beta-muramate <=> N-Acetylmuramic acid 6-phosphate. ATP + 1,6-Anhydro-N-acetyl-beta-muramate + H2O <=> ADP + N-Acetylmuramic acid 6-phosphate (R12755, EC 2.7.1.170). Catalysed by anhydro-N-acetylmuramic acid kinase: FF32_08105.
(2) N-Acetylmuramic acid 6-phosphate <=> N-Acetylmuramate. N-Acetylmuramic acid 6-phosphate + H2O <=> N-Acetylmuramate + Orthophosphate (R11785, EC 3.1.3.105). Catalysed by N-acetyl-D-muramate 6-phosphate phosphatase: FF32_15270.
(3) N-Acetylmuramate <=> N-Acetylmuramic acid alpha-1-phosphate. N-Acetylmuramate + ATP <=> N-Acetylmuramic acid alpha-1-phosphate + ADP (R11024, EC 2.7.1.221). Catalysed by N-acetylmuramate 1-kinase: FF32_01565.
(4) N-Acetylmuramic acid alpha-1-phosphate <=> UDP-N-acetylmuramate. N-Acetylmuramic acid alpha-1-phosphate + UTP <=> UDP-N-acetylmuramate + Diphosphate (R11025, EC 2.7.7.99). Catalysed by N-acetyl-alpha-D-muramate 1-phosphate uridylyltransferase: FF32_01570.

## Serine biosynthesis, glycerate-3P => serine (module M00020, complete in this genome)
(1) 3-Phospho-D-glycerate <=> 3-Phosphonooxypyruvate. 3-Phospho-D-glycerate + NAD+ <=> 3-Phosphonooxypyruvate + NADH + H+ (R01513, EC 1.1.1.95). Catalysed by D-3-phosphoglycerate dehydrogenase / 2-oxoglutarate reductase: FF32_05225.
(2) 3-Phosphonooxypyruvate <=> O-Phospho-L-serine. O-Phospho-L-serine + 2-Oxoglutarate <=> 3-Phosphonooxypyruvate + L-Glutamate (R04173, EC 2.6.1.52). Catalysed by phosphoserine aminotransferase: FF32_16015.
(3) O-Phospho-L-serine <=> L-Serine. O-Phospho-L-serine + H2O <=> L-Serine + Orthophosphate (R00582, EC 3.1.3.3). Catalysed by phosphoserine phosphatase: FF32_17910.

## Proline biosynthesis, glutamate => proline (module M00015, complete in this genome)
(1) L-Glutamate <=> L-Glutamyl 5-phosphate. ATP + L-Glutamate <=> ADP + L-Glutamyl 5-phosphate (R00239, EC 2.7.2.11). Catalysed by glutamate 5-kinase: FF32_07670.
(2) L-Glutamyl 5-phosphate <=> L-Glutamate 5-semialdehyde. L-Glutamate 5-semialdehyde + Orthophosphate + NADP+ <=> L-Glutamyl 5-phosphate + NADPH + H+ (R03313, EC 1.2.1.41). Catalysed by glutamate-5-semialdehyde dehydrogenase: FF32_13625.
(3) L-Glutamate 5-semialdehyde <=> (S)-1-Pyrroline-5-carboxylate. L-Glutamate 5-semialdehyde <=> (S)-1-Pyrroline-5-carboxylate + H2O (R03314). Non-enzymatic.
(4) (S)-1-Pyrroline-5-carboxylate <=> L-Proline. L-Proline + NADP+ <=> (S)-1-Pyrroline-5-carboxylate + NADPH + H+ (R01251, EC 1.5.1.2). Catalysed by pyrroline-5-carboxylate reductase: FF32_08095.

## UDP-Glc biosynthesis, Glc => UDP-Glc (module M00549, complete in this genome)
(1) alpha-D-Glucose <=> alpha-D-Glucose 6-phosphate. Reaction R01786 (FF32_13000), as in step 1 of module M00001.
(2) alpha-D-Glucose 6-phosphate <=> D-Glucose 1-phosphate. D-Glucose 1-phosphate <=> alpha-D-Glucose 6-phosphate (R00959, EC 5.4.2.2). Catalysed by phosphoglucomutase: FF32_18320; phosphomannomutase / phosphoglucomutase: FF32_08710.
(3) D-Glucose 1-phosphate <=> UDP-glucose. UTP + D-Glucose 1-phosphate <=> Diphosphate + UDP-glucose (R00289, EC 2.7.7.9). Catalysed by UTP--glucose-1-phosphate uridylyltransferase: FF32_18315.

## Betaine biosynthesis, choline => betaine (module M00555, complete in this genome)
(1) Choline <=> Betaine aldehyde. Choline + Acceptor <=> Betaine aldehyde + Reduced acceptor (R01025, EC 1.1.99.1). Catalysed by choline dehydrogenase: FF32_16555.
(2) Betaine aldehyde <=> Betaine. Betaine aldehyde + NAD+ + H2O <=> Betaine + NADH + 2 H+ (R02565, EC 1.2.1.8). Catalysed by betaine-aldehyde dehydrogenase: FF32_03350, FF32_16545. Alternatively: Betaine aldehyde + NADP+ + H2O <=> Betaine + NADPH + 2 H+ (R02566, EC 1.2.1.8). Catalysed by betaine-aldehyde dehydrogenase: FF32_03350, FF32_16545.

## Dissimilatory nitrate reduction, nitrate => ammonia (module M00530, complete in this genome)
(1) Nitrate <=> Nitrite. Nitrite + Acceptor + H2O <=> Nitrate + Reduced acceptor (R00798, EC 1.7.99.-). Catalysed by nitrate reductase / nitrite oxidoreductase, alpha subunit: narZ (FF32_16445); nitrate reductase / nitrite oxidoreductase, beta subunit: narH (FF32_16440); assimilatory nitrate reductase catalytic subunit: FF32_10350; nitrate reductase gamma subunit: FF32_16430. Alternatively: Nitrate + Hydroquinone <=> Nitrite + Quinone + H2O (R09497, EC 1.7.5.1). Catalysed by nitrate reductase / nitrite oxidoreductase, alpha subunit: narZ; nitrate reductase / nitrite oxidoreductase, beta subunit: narH; nitrate reductase gamma subunit: FF32_16430.
(2) Nitrite <=> Ammonia. Ammonia + 3 NAD+ + 2 H2O <=> Nitrite + 3 NADH + 3 H+ (R00787, EC 1.7.1.15, 1.7.1.4). Catalysed by nitrite reductase (NADH) large subunit: FF32_10340; nitrite reductase (NADH) small subunit: FF32_10335; nitrite reductase [NAD(P)H] large subunit: FF32_10345.

## Phosphatidylcholine (PC) biosynthesis, PE => PC (module M00091, complete in this genome)
(1) Phosphatidylethanolamine <=> Phosphatidyl-N-methylethanolamine. S-Adenosyl-L-methionine + Phosphatidylethanolamine <=> S-Adenosyl-L-homocysteine + Phosphatidyl-N-methylethanolamine (R02056, EC 2.1.1.17). Catalysed by phosphatidylethanolamine/phosphatidyl-N-methylethanolamine N-methyltransferase: FF32_09145.
(2) Phosphatidyl-N-methylethanolamine <=> Phosphatidyl-N-dimethylethanolamine. S-Adenosyl-L-methionine + Phosphatidyl-N-methylethanolamine <=> S-Adenosyl-L-homocysteine + Phosphatidyl-N-dimethylethanolamine (R03424, EC 2.1.1.71). Catalysed by phosphatidylethanolamine/phosphatidyl-N-methylethanolamine N-methyltransferase: FF32_09145.
(3) Phosphatidyl-N-dimethylethanolamine <=> Phosphatidylcholine. S-Adenosyl-L-methionine + Phosphatidyl-N-dimethylethanolamine <=> S-Adenosyl-L-homocysteine + Phosphatidylcholine (R01320, EC 2.1.1.71). Catalysed by phosphatidylethanolamine/phosphatidyl-N-methylethanolamine N-methyltransferase: FF32_09145.

## Phosphatidylethanolamine (PE) biosynthesis, PA => PS => PE (module M00093, complete in this genome)
(1) Phosphatidate <=> CDP-diacylglycerol. CTP + Phosphatidate <=> Diphosphate + CDP-diacylglycerol (R01799, EC 2.7.7.41). Catalysed by phosphatidate cytidylyltransferase: FF32_08835.
(2) CDP-diacylglycerol <=> Phosphatidylserine. CDP-diacylglycerol + L-Serine <=> CMP + Phosphatidylserine (R01800, EC 2.7.8.8). Catalysed by CDP-diacylglycerol---serine O-phosphatidyltransferase: FF32_03015.
(3) Phosphatidylserine <=> Phosphatidylethanolamine. Phosphatidylserine <=> Phosphatidylethanolamine + CO2 (R02055, EC 4.1.1.65). Catalysed by phosphatidylserine decarboxylase: FF32_17845.

## Arginine biosynthesis, ornithine => arginine (module M00844, complete in this genome)
(1) Carbamoyl phosphate + L-Ornithine <=> L-Citrulline. Carbamoyl phosphate + L-Ornithine <=> Orthophosphate + L-Citrulline (R01398, EC 2.1.3.3). Catalysed by ornithine carbamoyltransferase: FF32_10685, FF32_12190.
(2) L-Citrulline + L-Aspartate <=> N-(L-Arginino)succinate. ATP + L-Citrulline + L-Aspartate <=> AMP + Diphosphate + N-(L-Arginino)succinate (R01954, EC 6.3.4.5). Catalysed by argininosuccinate synthase: FF32_16125.
(3) N-(L-Arginino)succinate <=> L-Arginine + Fumarate. N-(L-Arginino)succinate <=> Fumarate + L-Arginine (R01086, EC 4.3.2.1). Catalysed by argininosuccinate lyase: FF32_05615.

## Glutathione biosynthesis, glutamate => glutathione (module M00118, complete in this genome)
(1) L-Glutamate <=> gamma-L-Glutamyl-L-cysteine. ATP + L-Glutamate + L-Cysteine <=> ADP + Orthophosphate + gamma-L-Glutamyl-L-cysteine (R00894, EC 6.3.2.2). Catalysed by glutamate---cysteine ligase: FF32_18650.
(2) gamma-L-Glutamyl-L-cysteine <=> Glutathione. ATP + gamma-L-Glutamyl-L-cysteine + Glycine <=> ADP + Orthophosphate + Glutathione (R00497, EC 6.3.2.3). Catalysed by glutathione synthase: FF32_06435.

## Anthranilate degradation, anthranilate => catechol (module M00637, complete in this genome)
(1) Anthranilate <=> Catechol. Anthranilate + Oxygen + NADH + H+ <=> Catechol + Ammonia + CO2 + NAD+ (R00823, EC 1.14.12.1). Catalysed by anthranilate 1,2-dioxygenase (deaminating, decarboxylating) large subunit: FF32_05705; anthranilate 1,2-dioxygenase (deaminating, decarboxylating) small subunit: FF32_05700; anthranilate 1,2-dioxygenase reductase component: antC (FF32_05695). Alternatively: Anthranilate + Oxygen + NADPH + H+ <=> Catechol + Ammonia + CO2 + NADP+ (R00825, EC 1.14.12.1). Catalysed by anthranilate 1,2-dioxygenase (deaminating, decarboxylating) large subunit: FF32_05705; anthranilate 1,2-dioxygenase (deaminating, decarboxylating) small subunit: FF32_05700; anthranilate 1,2-dioxygenase reductase component: antC.

## Phosphate acetyltransferase-acetate kinase pathway, acetyl-CoA => acetate (module M00579, complete in this genome)
(1) Acetyl-CoA <=> Acetyl phosphate. Acetyl-CoA + Orthophosphate <=> CoA + Acetyl phosphate (R00230, EC 2.3.1.8). Catalysed by phosphate acetyltransferase: FF32_16260; phosphate acetyltransferase: FF32_10635.
(2) Acetyl phosphate <=> Acetate. ATP + Acetate <=> ADP + Acetyl phosphate (R00315, EC 2.7.2.1). Catalysed by acetate kinase: FF32_10640, FF32_16255.

## Proline degradation, proline => glutamate (module M00970, complete in this genome)
(1) L-Proline <=> (S)-1-Pyrroline-5-carboxylate. L-Proline + Quinone <=> (S)-1-Pyrroline-5-carboxylate + Hydroquinone (R01253, EC 1.5.5.2). Catalysed by RHH-type transcriptional regulator, proline utilization regulon repressor / proline dehydrogenase / delta 1-pyrroline-5-carboxylate dehydrogenase: FF32_12610, FF32_12615.
(2) (S)-1-Pyrroline-5-carboxylate <=> L-Glutamate 5-semialdehyde. L-Glutamate 5-semialdehyde <=> (S)-1-Pyrroline-5-carboxylate + H2O (R03314). Non-enzymatic.
(3) L-Glutamate 5-semialdehyde <=> L-Glutamate. L-Glutamate 5-semialdehyde + NADP+ + H2O <=> L-Glutamate + NADPH + H+ (R13148, EC 1.2.1.88). Catalysed by RHH-type transcriptional regulator, proline utilization regulon repressor / proline dehydrogenase / delta 1-pyrroline-5-carboxylate dehydrogenase: FF32_12610, FF32_12615.

## UDP-GlcA/GalA biosynthesis, UDP-Glc => UDP-GlcA => UDP-GalA (module M00999, complete in this genome)
(1) UDP-glucose <=> UDP-glucuronate. UDP-glucose + H2O + 2 NAD+ <=> UDP-glucuronate + 2 NADH + 2 H+ (R00286, EC 1.1.1.22). Catalysed by UDPglucose 6-dehydrogenase: FF32_15260, FF32_16350, FF32_18345.
(2) UDP-glucuronate <=> UDP-D-galacturonate (R01385, EC 5.1.3.6). Catalysed by UDP-glucuronate 4-epimerase: FF32_16355.

## UDP-ManNAcA biosynthesis, UDP-GlcNAc => UDP-ManNAcA (module M01014, complete in this genome)
(1) UDP-N-acetyl-alpha-D-glucosamine <=> UDP-N-acetyl-D-mannosamine (R00420, EC 5.1.3.14). Catalysed by UDP-N-acetylglucosamine 2-epimerase (non-hydrolysing): FF32_18455.
(2) UDP-N-acetyl-D-mannosamine <=> UDP-N-acetyl-D-mannosaminouronate. UDP-N-acetyl-D-mannosamine + 2 NAD+ + H2O <=> UDP-N-acetyl-D-mannosaminouronate + 2 NADH + 2 H+ (R03317, EC 1.1.1.336). Catalysed by UDP-N-acetyl-D-mannosaminuronic acid dehydrogenase: FF32_18450.

## Tetrahydrofolate biosynthesis, GTP => THF (module M00126, partly present)
(1) GTP <=> Formamidopyrimidine nucleoside triphosphate. Reaction R00428 (FF32_16190, FF32_01745), as in step 1 of module M00988.
(2) Formamidopyrimidine nucleoside triphosphate <=> 2,5-Diaminopyrimidine nucleoside triphosphate. Reaction R05046 (FF32_16190, FF32_01745), as in step 2 of module M00988.
(3) 2,5-Diaminopyrimidine nucleoside triphosphate <=> 2,5-Diamino-6-(5'-triphosphoryl-3',4'-trihydroxy-2'-oxopentyl)-amino-4-oxopyrimidine. Reaction R05048 (FF32_16190, FF32_01745), as in step 3 of module M00988.
(4) 2,5-Diamino-6-(5'-triphosphoryl-3',4'-trihydroxy-2'-oxopentyl)-amino-4-oxopyrimidine <=> 7,8-Dihydroneopterin 3'-triphosphate. Reaction R04639 (FF32_16190, FF32_01745), as in step 4 of module M00988.
(5) 7,8-Dihydroneopterin 3'-triphosphate <=> Dihydroneopterin phosphate. Reaction R04638. No gene is listed for this step.
(6) Dihydroneopterin phosphate <=> 7,8-Dihydroneopterin. Reaction R04621. No gene is listed for this step.
(7) 7,8-Dihydroneopterin <=> 6-(Hydroxymethyl)-7,8-dihydropterin. 7,8-Dihydroneopterin <=> Glycolaldehyde + 6-(Hydroxymethyl)-7,8-dihydropterin (R03504, EC 4.1.2.25). Catalysed by 7,8-dihydroneopterin aldolase/epimerase/oxygenase: FF32_01520.
(8) 6-(Hydroxymethyl)-7,8-dihydropterin <=> 6-Hydroxymethyl-7,8-dihydropterin diphosphate. ATP + 6-(Hydroxymethyl)-7,8-dihydropterin <=> AMP + 6-Hydroxymethyl-7,8-dihydropterin diphosphate (R03503, EC 2.7.6.3). Catalysed by 2-amino-4-hydroxy-6-hydroxymethyldihydropteridine diphosphokinase: FF32_01525, FF32_05185, FF32_08025.
(9) From the product of step 7: 6-(Hydroxymethyl)-7,8-dihydropterin <=> Dihydropteroate. 6-(Hydroxymethyl)-7,8-dihydropterin + 4-Aminobenzoate <=> Dihydropteroate + H2O (R03066, EC 2.5.1.15). Catalysed by dihydropteroate synthase: folP (FF32_07935).
(10) From the product of step 8: 6-Hydroxymethyl-7,8-dihydropterin diphosphate <=> Dihydropteroate. 6-Hydroxymethyl-7,8-dihydropterin diphosphate + 4-Aminobenzoate <=> Diphosphate + Dihydropteroate (R03067, EC 2.5.1.15). Catalysed by dihydropteroate synthase: folP.
(11) Dihydropteroate <=> Dihydrofolate. ATP + Dihydropteroate + L-Glutamate <=> ADP + Orthophosphate + Dihydrofolate (R02237, EC 6.3.2.12, 6.3.2.17). Catalysed by dihydrofolate synthase / folylpolyglutamate synthase: FF32_14000.
(12) Dihydrofolate <=> Tetrahydrofolate. Tetrahydrofolate + NAD+ <=> Dihydrofolate + NADH + H+ (R00936, EC 1.5.1.3). Catalysed by dihydrofolate reductase: FF32_18575. Alternatively: Tetrahydrofolate + NADP+ <=> Dihydrofolate + NADPH + H+ (R00939, EC 1.5.1.3). Catalysed by dihydrofolate reductase: FF32_18575.

## Reductive pentose phosphate cycle (Calvin cycle) (module M00165, partly present)
(1) CO2 + D-Ribulose 1,5-bisphosphate <=> 3-Phospho-D-glycerate. Reaction R00024. No gene is listed for this step.
(2) 3-Phospho-D-glycerate <=> 3-Phospho-D-glyceroyl phosphate. Reaction R01512 (FF32_06515), as in step 7 of module M00001.
(3) 3-Phospho-D-glyceroyl phosphate <=> D-Glyceraldehyde 3-phosphate. Reaction R01061 (gapA, FF32_13730), as in step 6 of module M00001.
(4) D-Glyceraldehyde 3-phosphate <=> Glycerone phosphate. Reaction R01015 (FF32_07945), as in step 5 of module M00001.
(5) D-Glyceraldehyde 3-phosphate + Glycerone phosphate <=> D-Fructose 1,6-bisphosphate. Reaction R01068 (FF32_06510), as in step 4 of module M00001.
(6) D-Fructose 1,6-bisphosphate <=> D-Fructose 6-phosphate. Reaction R00762. No gene is listed for this step.
(7) D-Fructose 6-phosphate + D-Glyceraldehyde 3-phosphate <=> D-Erythrose 4-phosphate + D-Xylulose 5-phosphate. Reaction R01067 (FF32_06535), as in step 1 of module M00007.
(8) D-Erythrose 4-phosphate + Glycerone phosphate <=> Sedoheptulose 1,7-bisphosphate. Sedoheptulose 1,7-bisphosphate <=> Glycerone phosphate + D-Erythrose 4-phosphate (R01829, EC 4.1.2.13). Catalysed by fructose-bisphosphate aldolase, class II: FF32_06510.
(9) From the product of step 7: D-Erythrose 4-phosphate + D-Fructose 6-phosphate <=> Sedoheptulose 7-phosphate + D-Glyceraldehyde 3-phosphate. Reaction R08575 (FF32_12285), as in step 2 of module M00007.
(10) From the product of step 8: Sedoheptulose 1,7-bisphosphate <=> Sedoheptulose 7-phosphate. Reaction R01845. No gene is listed for this step.
(11) Sedoheptulose 7-phosphate + D-Glyceraldehyde 3-phosphate <=> D-Ribose 5-phosphate + D-Xylulose 5-phosphate. Reaction R01641 (FF32_06535), as in step 3 of module M00007.
(12) D-Ribose 5-phosphate <=> D-Ribulose 5-phosphate. Reaction R01056 (FF32_06355), as in step 5 of module M00007.
(13) From the product of step 11: D-Xylulose 5-phosphate <=> D-Ribulose 5-phosphate. Reaction R01529 (FF32_12005), as in step 4 of module M00007.
(14) D-Ribulose 5-phosphate <=> D-Ribulose 1,5-bisphosphate. ATP + D-Ribulose 5-phosphate <=> ADP + D-Ribulose 1,5-bisphosphate (R01523, EC 2.7.1.19). Catalysed by phosphoribulokinase: FF32_00120.

## Cobalamin biosynthesis, aerobic, uroporphyrinogen III => precorrin 2 => cobyrinate a,c-diamide (module M00925, partly present)
(1) Uroporphyrinogen III <=> Precorrin 2. Reaction R03194 (FF32_10355, FF32_05635), as in step 6 of module M00846.
(2) Precorrin 2 <=> Precorrin 3A. S-Adenosyl-L-methionine + Precorrin 2 <=> S-Adenosyl-L-homocysteine + Precorrin 3A + H+ (R03948, EC 2.1.1.130). Catalysed by precorrin-2/cobalt-factor-2 C20-methyltransferase: FF32_13135.
(3) Precorrin 3A <=> Precorrin 3B. Precorrin 3A + Oxygen + NADH + H+ <=> Precorrin 3B + NAD+ + H2O (R05217, EC 1.14.13.83). Catalysed by precorrin-3B synthase: FF32_13125.
(4) Precorrin 3B <=> Precorrin 4. S-Adenosyl-L-methionine + Precorrin 3B <=> S-Adenosyl-L-homocysteine + Precorrin 4 (R05180, EC 2.1.1.131). Catalysed by precorrin-3B C17-methyltransferase / cobalt-factor III methyltransferase: FF32_13140.
(5) Precorrin 4 <=> Precorrin 5. S-Adenosyl-L-methionine + Precorrin 4 <=> S-Adenosyl-L-homocysteine + Precorrin 5 (R05181, EC 2.1.1.133). Catalysed by precorrin-4/cobalt-precorrin-4 C11-methyltransferase: FF32_13160.
(6) Precorrin 5 <=> Precorrin 6X. Precorrin 6X + Acetate + S-Adenosyl-L-homocysteine <=> Precorrin 5 + S-Adenosyl-L-methionine + H2O (R05219, EC 2.1.1.152). Catalysed by precorrin-6A synthase: FF32_13165.
(7) Precorrin 6X <=> Precorrin 6Y. Precorrin 6Y + NADP+ <=> Precorrin 6X + NADPH + H+ (R05150, EC 1.3.1.54). Catalysed by precorrin-6A/cobalt-precorrin-6A reductase: FF32_13145.
(8) Precorrin 6Y <=> Precorrin 8X. 2 S-Adenosyl-L-methionine + Precorrin 6Y <=> 2 S-Adenosyl-L-homocysteine + Precorrin 8X + CO2 (R05149, EC 2.1.1.132). Catalysed by precorrin-6B C5,15-methyltransferase / cobalt-precorrin-6B C5,C15-methyltransferase: FF32_13150.
(9) Precorrin 8X <=> Hydrogenobyrinate (R05177, EC 5.4.99.61). Catalysed by precorrin-8X/cobalt-precorrin-8 methylmutase: cobH (FF32_13130).
(10) Hydrogenobyrinate <=> Hydrogenobyrinate a,c diamide. Hydrogenobyrinate + 2 L-Glutamine + 2 ATP + 2 H2O <=> Hydrogenobyrinate a,c diamide + 2 Orthophosphate + 2 L-Glutamate + 2 ADP (R05224, EC 6.3.5.9). Catalysed by cobyrinic acid a,c-diamide synthase: FF32_13110.
(11) Hydrogenobyrinate a,c diamide <=> Cob(II)yrinate a,c diamide. Hydrogenobyrinate a,c diamide + Cobalt ion + ATP + H2O <=> Cob(II)yrinate a,c diamide + Orthophosphate + ADP + H+ (R05227, EC 6.6.1.2). Catalysed by cobaltochelatase CobN: FF32_13120.

## Cobalamin biosynthesis, anaerobic, uroporphyrinogen III => sirohydrochlorin => cobyrinate a,c-diamide (module M00924, partly present)
(1) Uroporphyrinogen III <=> Precorrin 2. Reaction R03194 (FF32_10355, FF32_05635), as in step 6 of module M00846.
(2) Precorrin 2 <=> Sirohydrochlorin. Reaction R03947 (FF32_10355), as in step 7 of module M00846.
(3) Sirohydrochlorin <=> Cobalt-sirohydrochlorin. Reaction R05807. No gene is listed for this step.
(4) Cobalt-sirohydrochlorin <=> Cobalt-factor III. Cobalt-sirohydrochlorin + S-Adenosyl-L-methionine <=> Cobalt-factor III + S-Adenosyl-L-homocysteine (R05808, EC 2.1.1.151). Catalysed by precorrin-2/cobalt-factor-2 C20-methyltransferase: FF32_13135.
(5) Cobalt-factor III <=> Cobalt-precorrin 4. S-Adenosyl-L-methionine + Cobalt-factor III + Reduced acceptor <=> S-Adenosyl-L-homocysteine + Cobalt-precorrin 4 + Acceptor (R11580, EC 2.1.1.272). Catalysed by precorrin-3B C17-methyltransferase / cobalt-factor III methyltransferase: FF32_13140.
(6) Cobalt-precorrin 4 <=> Cobalt-precorrin 5A. Cobalt-precorrin 4 + S-Adenosyl-L-methionine <=> Cobalt-precorrin 5A + S-Adenosyl-L-homocysteine (R05810, EC 2.1.1.271). Catalysed by precorrin-4/cobalt-precorrin-4 C11-methyltransferase: FF32_13160.
(7) Cobalt-precorrin 5A <=> Cobalt-precorrin 5B. Cobalt-precorrin 5A + H2O <=> Cobalt-precorrin 5B + Acetaldehyde (R07772, EC 3.7.1.12). Catalysed by cobalt-precorrin 5A hydrolase: FF32_13155.
(8) Cobalt-precorrin 5B <=> Cobalt-precorrin 6. Reaction R07773. No gene is listed for this step.
(9) Cobalt-precorrin 6 <=> Cobalt-dihydro-precorrin 6. Cobalt-precorrin 6 + NADH + H+ <=> Cobalt-dihydro-precorrin 6 + NAD+ (R05812, EC 1.3.1.106). Catalysed by precorrin-6A/cobalt-precorrin-6A reductase: FF32_13145.
(10) Cobalt-dihydro-precorrin 6 <=> Cobalt-precorrin 7. Cobalt-dihydro-precorrin 6 + S-Adenosyl-L-methionine <=> Cobalt-precorrin 7 + S-Adenosyl-L-homocysteine + CO2 (R07774, EC 2.1.1.196). Catalysed by precorrin-6B C5,15-methyltransferase / cobalt-precorrin-6B C5,C15-methyltransferase: FF32_13150.
(11) Cobalt-precorrin 7 <=> Cobalt-precorrin 8. Cobalt-precorrin 7 + S-Adenosyl-L-methionine <=> Cobalt-precorrin 8 + S-Adenosyl-L-homocysteine (R07775, EC 2.1.1.289). Catalysed by precorrin-6B C5,15-methyltransferase / cobalt-precorrin-6B C5,C15-methyltransferase: FF32_13150.
(12) Cobalt-precorrin 8 <=> Cobyrinate (R05814, EC 5.4.99.60). Catalysed by precorrin-8X/cobalt-precorrin-8 methylmutase: cobH.
(13) Cobyrinate <=> Cob(II)yrinate a,c diamide. Cobyrinate + 2 L-Glutamine + 2 ATP + 2 H2O <=> Cob(II)yrinate a,c diamide + 2 L-Glutamate + 2 ADP + 2 Orthophosphate (R05815, EC 6.3.5.11). Catalysed by cobyrinic acid a,c-diamide synthase: FF32_13110.

## Methionine salvage pathway (module M00034, partly present)
(1) L-Methionine <=> S-Adenosyl-L-methionine. Orthophosphate + Diphosphate + S-Adenosyl-L-methionine <=> ATP + L-Methionine + H2O (R00177, EC 2.5.1.6). Catalysed by S-adenosylmethionine synthetase: FF32_06540.
(2) S-Adenosyl-L-methionine <=> S-Adenosylmethioninamine. Reaction R00178 (FF32_01580), as in step 3 of module M00133.
(3) S-Adenosylmethioninamine <=> 5'-Methylthioadenosine. Reaction R01920 (FF32_05285), as in step 4 of module M00133.
(4) 5'-Methylthioadenosine <=> 5-Methylthio-D-ribose. 5'-Methylthioadenosine + H2O <=> Adenine + 5-Methylthio-D-ribose (R01401, EC 3.2.2.9). Catalysed by adenosylhomocysteine nucleosidase: FF32_15445.
(5) 5-Methylthio-D-ribose <=> S-Methyl-5-thio-D-ribose 1-phosphate. ATP + 5-Methylthio-D-ribose <=> ADP + S-Methyl-5-thio-D-ribose 1-phosphate (R04143, EC 2.7.1.100). Catalysed by 5-methylthioribose kinase: FF32_03415.
* Alternative to steps 4-5: 5'-Methylthioadenosine <=> S-Methyl-5-thio-D-ribose 1-phosphate. 5'-Methylthioadenosine + Orthophosphate <=> Adenine + S-Methyl-5-thio-D-ribose 1-phosphate (R01402, EC 2.4.2.28). Catalysed by purine-nucleoside/S-methyl-5'-thioadenosine phosphorylase / adenosine deaminase: FF32_03045.
(6) S-Methyl-5-thio-D-ribose 1-phosphate <=> S-Methyl-5-thio-D-ribulose 1-phosphate (R04420, EC 5.3.1.23). Catalysed by methylthioribose-1-phosphate isomerase: FF32_03395.
(7) S-Methyl-5-thio-D-ribulose 1-phosphate <=> 2,3-Diketo-5-methylthiopentyl-1-phosphate. S-Methyl-5-thio-D-ribulose 1-phosphate <=> 2,3-Diketo-5-methylthiopentyl-1-phosphate + H2O (R07392, EC 4.2.1.109). Catalysed by methylthioribulose-1-phosphate dehydratase: FF32_03400.
(8) 2,3-Diketo-5-methylthiopentyl-1-phosphate <=> 2-Hydroxy-3-keto-5-methylthiopentenyl-1-phosphate. Reaction R07393. No gene is listed for this step.
(9) 2-Hydroxy-3-keto-5-methylthiopentenyl-1-phosphate <=> 1,2-Dihydroxy-5-(methylthio)pent-1-en-3-one. Reaction R07394. No gene is listed for this step.
* Alternative to steps 8-9: 2,3-Diketo-5-methylthiopentyl-1-phosphate <=> 1,2-Dihydroxy-5-(methylthio)pent-1-en-3-one. 2,3-Diketo-5-methylthiopentyl-1-phosphate + H2O <=> 1,2-Dihydroxy-5-(methylthio)pent-1-en-3-one + Orthophosphate (R07395, EC 3.1.3.77). Catalysed by enolase-phosphatase E1: FF32_03405.
(10) 1,2-Dihydroxy-5-(methylthio)pent-1-en-3-one <=> 4-Methylthio-2-oxobutanoic acid. 1,2-Dihydroxy-5-(methylthio)pent-1-en-3-one + Oxygen <=> 4-Methylthio-2-oxobutanoic acid + Formate (R07364, EC 1.13.11.54). Catalysed by 1,2-dihydroxy-3-keto-5-methylthiopentene dioxygenase: FF32_03410.
(11) 4-Methylthio-2-oxobutanoic acid => L-Methionine. Reaction R07396 or R12507. No gene is listed for this step.

## Pentose phosphate pathway (Pentose phosphate cycle) (module M00004, partly present)
(1) beta-D-Glucose 6-phosphate <=> D-Glucono-1,5-lactone 6-phosphate. Reaction R02736 (FF32_12970), as in step 1 of module M00008. Alternatively: beta-D-Glucose 6-phosphate + NAD+ <=> D-Glucono-1,5-lactone 6-phosphate + NADH + H+ (R10907, EC 1.1.1.363). Catalysed by glucose-6-phosphate 1-dehydrogenase: FF32_12970.
(2) D-Glucono-1,5-lactone 6-phosphate <=> 6-Phospho-D-gluconate. Reaction R02035 (FF32_12975), as in step 2 of module M00008.
(3) 6-Phospho-D-gluconate <=> D-Ribulose 5-phosphate. Reaction R01528 or R10221. No gene is listed for this step.
(4) D-Ribulose 5-phosphate <=> D-Xylulose 5-phosphate. Reaction R01529 (FF32_12005), as in step 4 of module M00007.
(5) From the product of step 3: D-Ribulose 5-phosphate <=> D-Ribose 5-phosphate. Reaction R01056 (FF32_06355), as in step 5 of module M00007.
(6) D-Ribose 5-phosphate + D-Xylulose 5-phosphate <=> Sedoheptulose 7-phosphate + D-Glyceraldehyde 3-phosphate. Reaction R01641 (FF32_06535), as in step 3 of module M00007.
(7) Sedoheptulose 7-phosphate + D-Glyceraldehyde 3-phosphate <=> D-Erythrose 4-phosphate + D-Fructose 6-phosphate. Reaction R08575 (FF32_12285), as in step 2 of module M00007.
(8) D-Erythrose 4-phosphate + D-Xylulose 5-phosphate <=> D-Fructose 6-phosphate + D-Glyceraldehyde 3-phosphate. Reaction R01067 (FF32_06535), as in step 1 of module M00007.
(9) D-Fructose 6-phosphate <=> alpha-D-Glucose 6-phosphate. Reaction R13199 (pgi, FF32_17930), as in step 2 of module M00001.
(10) alpha-D-Glucose 6-phosphate <=> beta-D-Glucose 6-phosphate (R02739, EC 5.1.3.15, 5.3.1.9). Catalysed by glucose-6-phosphate 1-epimerase: FF32_11310; glucose-6-phosphate isomerase: pgi, FF32_17930.

## KDO2-lipid A biosynthesis, Raetz pathway, LpxL-LpxM type (module M00060, partly present)
(1) UDP-N-acetyl-alpha-D-glucosamine <=> UDP-3-O-(3-hydroxytetradecanoyl)-N-acetylglucosamine. (3R)-3-Hydroxytetradecanoyl-[acyl-carrier protein] + UDP-N-acetyl-alpha-D-glucosamine <=> Acyl-carrier protein + UDP-3-O-(3-hydroxytetradecanoyl)-N-acetylglucosamine (R04567, EC 2.3.1.129). Catalysed by UDP-N-acetylglucosamine acyltransferase: FF32_08870.
(2) UDP-3-O-(3-hydroxytetradecanoyl)-N-acetylglucosamine <=> UDP-3-O-(3-hydroxytetradecanoyl)-D-glucosamine. UDP-3-O-(3-hydroxytetradecanoyl)-N-acetylglucosamine + H2O <=> UDP-3-O-(3-hydroxytetradecanoyl)-D-glucosamine + Acetate (R04587, EC 3.5.1.108). Catalysed by UDP-3-O-[3-hydroxymyristoyl] N-acetylglucosamine deacetylase: FF32_17395.
(3) UDP-3-O-(3-hydroxytetradecanoyl)-D-glucosamine <=> UDP-2,3-bis(3-hydroxytetradecanoyl)glucosamine. UDP-3-O-(3-hydroxytetradecanoyl)-D-glucosamine + (3R)-3-Hydroxytetradecanoyl-[acyl-carrier protein] <=> UDP-2,3-bis(3-hydroxytetradecanoyl)glucosamine + Acyl-carrier protein (R04550, EC 2.3.1.191). Catalysed by UDP-3-O-[3-hydroxymyristoyl] glucosamine N-acyltransferase: FF32_08860.
(4) UDP-2,3-bis(3-hydroxytetradecanoyl)glucosamine <=> Lipid X. UDP-2,3-bis(3-hydroxytetradecanoyl)glucosamine + H2O <=> UMP + Lipid X (R04549, EC 3.6.1.54). Catalysed by UDP-2,3-diacylglucosamine hydrolase: FF32_14560.
